Porphyrin and chlorophyll metabolism in Holdemanella biformis (metagenomic species pangenome msp_0648)
Subsystem of Gut microbiome atlas model msp_0648, a genome-scale metabolic model of Holdemanella biformis (metagenomic species pangenome msp_0648). It holds 16 reactions.
The model file names no subsystems; reactions are grouped by the subsystem or pathway that their identifiers have in BiGG, VMH, KEGG or MetaCyc, so a group may be only a fragment of its pathway.

1. 5-Aminolevulinate hydro-lyase(adding 5-aminolevulinate and (rxn00029), EC 4.2.1.24
   2 5-Aminolevulinate → 2 H2O + H+ + Porphobilinogen  (cytosol)

2. Porphobilinogen ammonia-lyase (polymerizing) (rxn00060), EC 2.5.1.61, 4.3.1.8
   H2O + 4 Porphobilinogen → 4 NH3 + Hydroxymethylbilane  (cytosol)

3. Hydroxymethylbilane hydro-lyase(cyclizing) (rxn02264), EC 4.2.1.75
   Hydroxymethylbilane ⇌ H2O + UroporphyrinogenIII  (cytosol)

4. Uroporphyrinogen-III carboxy-lyase (rxn02288), EC 4.1.1.37
   4 H+ + UroporphyrinogenIII ⇌ 4 CO2 + CoproporphyrinogenIII  (cytosol)

5. coproporphyrinogen-III:S-adenosyl-L-methionine (rxn04704), EC 1.3.99.22
   2 S-Adenosyl-L-methionine + CoproporphyrinogenIII ⇌ 2 CO2 + 2 L-Methionine + ProtoporphyrinogenIX + 2 5'-Deoxyadenosine  (cytosol)

6. (S)-4-Amino-5-oxopentanoate 4,5-aminomutase (rxn01629), EC 5.4.3.8
   5-Aminolevulinate ⇌ L-Glutamate1-semialdehyde  (cytosol)

7. L-glutamate-semialdehyde: NADP+ (rxn06591), EC 1.2.1.70
   NADPH + H+ + L-Glutamyl-tRNA-Glu ⇌ NADP + L-Glutamate1-semialdehyde + tRNA-Glu  (cytosol)

8. L-Glutamate:tRNA(Glu) ligase (AMP-forming) (rxn06937), EC 6.1.1.17, 6.1.1.24
   ATP + L-Glutamate + H+ + tRNA-Glu → PPi + AMP + L-Glutamyl-tRNA-Glu  (cytosol)

9. alpha-ribazole 5-phosphate phosphatase (rxn03150), EC 3.1.3.73
   H2O + alpha-Ribazole 5'-phosphate → Phosphate + H+ + alpha-Ribazole  (cytosol)

10. Uroporphyrinogen I carboxy-lyase (rxn03384), EC 4.1.1.37
   4 H+ + UroporphyrinogenI ⇌ 4 CO2 + CoproporphyrinogenI  (cytosol)

11. S-Adenosyl-L-methionine:1-precorrin-6Y C5,15-methyltransferase (rxn03491), EC 2.1.1.132
   2 S-Adenosyl-L-methionine + Precorrin 6B ⇌ CO2 + 2 S-Adenosyl-homocysteine + 2 H+ + Precorrin 8  (cytosol)

12. precorrin-6Y:NADP+ oxidoreductase (rxn03492), EC 1.3.1.54
   NADP + Precorrin 6B ⇌ NADPH + H+ + Precorrin 6A  (cytosol)

13. Adenosyl cobinamide kinase (rxn03536), EC 2.7.1.156
   ADP + H+ + Adenosyl cobinamide phosphate → ATP + Adenosyl cobinamide  (cytosol)

14. Adenosyl cobinamide phosphate guanyltransferase (rxn03537), EC 2.7.7.62
   GTP + H+ + Adenosyl cobinamide phosphate ⇌ PPi + Adenosylcobinamide-GDP  (cytosol)

15. precorrin-6A reductase (rxn04050), EC 1.3.1.54
   NADPH + H+ + Cobalt-precorrin 6 ⇌ NADP + Cobalt-precorrin 6B  (cytosol)

16. rxn04413, EC 2.7.1.156
   GDP + H+ + Adenosyl cobinamide phosphate → GTP + Adenosyl cobinamide  (cytosol)